Pathway: Metabolic pathways - Chelonus insularis (part 1 of 7)
KEGG pathway cins01100
Organism: Chelonus insularis (Eukaryotes > Animals > Insects > Hymenoptera)
Genes are placed on KEGG's reference pathway by orthology. The organism may not use every step.
Class: Pathway map

Fatty acid biosynthesis, elongation (module M00083, complete in this genome)
1) Acetyl-[acyl-carrier protein] + Malonyl-[acyl-carrier protein] <=> Acetoacetyl-[acp]. Acetyl-[acyl-carrier protein] + Malonyl-[acyl-carrier protein] <=> Acetoacetyl-[acp] + CO2 + Acyl-carrier protein (R04355, EC 2.3.1.179, 2.3.1.85). Catalysed by fatty acid synthase, animal type: FASN1 (118065921), FASN3 (118071190); 3-oxoacyl-[acyl-carrier-protein] synthase II: 118071297.
2) Acetoacetyl-[acp] <=> (3R)-3-Hydroxybutanoyl-[acyl-carrier protein]. (3R)-3-Hydroxybutanoyl-[acyl-carrier protein] + NADP+ <=> Acetoacetyl-[acp] + NADPH + H+ (R04533, EC 2.3.1.85). Catalysed by fatty acid synthase, animal type: FASN1, FASN3.
3) (3R)-3-Hydroxybutanoyl-[acyl-carrier protein] <=> But-2-enoyl-[acyl-carrier protein]. (3R)-3-Hydroxybutanoyl-[acyl-carrier protein] <=> But-2-enoyl-[acyl-carrier protein] + H2O (R04428, EC 2.3.1.85). Catalysed by fatty acid synthase, animal type: FASN1, FASN3.
4) But-2-enoyl-[acyl-carrier protein] <=> Butyryl-[acp]. Butyryl-[acp] + NADP+ <=> But-2-enoyl-[acyl-carrier protein] + NADPH + H+ (R04430, EC 2.3.1.85, 1.3.1.-). Catalysed by fatty acid synthase, animal type: FASN1, FASN3; mitochondrial enoyl-[acyl-carrier protein] reductase / trans-2-enoyl-CoA reductase: 118071613.
5) Butyryl-[acp] + Malonyl-[acyl-carrier protein] <=> 3-Oxohexanoyl-[acp]. Butyryl-[acp] + Malonyl-[acyl-carrier protein] <=> 3-Oxohexanoyl-[acp] + CO2 + Acyl-carrier protein (R04952, EC 2.3.1.179, 2.3.1.85). Catalysed by fatty acid synthase, animal type: FASN1, FASN3; 3-oxoacyl-[acyl-carrier-protein] synthase II: 118071297.
6) 3-Oxohexanoyl-[acp] <=> (3R)-3-Hydroxyhexanoyl-[acyl-carrier protein]. (3R)-3-Hydroxyhexanoyl-[acyl-carrier protein] + NADP+ <=> 3-Oxohexanoyl-[acp] + NADPH + H+ (R04953, EC 2.3.1.85). Catalysed by fatty acid synthase, animal type: FASN1, FASN3.
7) (3R)-3-Hydroxyhexanoyl-[acyl-carrier protein] <=> trans-Hex-2-enoyl-[acp]. (3R)-3-Hydroxyhexanoyl-[acyl-carrier protein] <=> trans-Hex-2-enoyl-[acp] + H2O (R04954, EC 2.3.1.85). Catalysed by fatty acid synthase, animal type: FASN1, FASN3.
8) trans-Hex-2-enoyl-[acp] <=> Hexanoyl-[acp]. Hexanoyl-[acp] + NADP+ <=> trans-Hex-2-enoyl-[acp] + NADPH + H+ (R04956, EC 2.3.1.85, 1.3.1.-). Catalysed by fatty acid synthase, animal type: FASN1, FASN3; mitochondrial enoyl-[acyl-carrier protein] reductase / trans-2-enoyl-CoA reductase: 118071613.
9) Hexanoyl-[acp] + Malonyl-[acyl-carrier protein] <=> 3-Oxooctanoyl-[acp]. Hexanoyl-[acp] + Malonyl-[acyl-carrier protein] <=> 3-Oxooctanoyl-[acp] + CO2 + Acyl-carrier protein (R04957, EC 2.3.1.179, 2.3.1.85). Catalysed by fatty acid synthase, animal type: FASN1, FASN3; 3-oxoacyl-[acyl-carrier-protein] synthase II: 118071297.
10) 3-Oxooctanoyl-[acp] <=> (3R)-3-Hydroxyoctanoyl-[acyl-carrier protein]. (3R)-3-Hydroxyoctanoyl-[acyl-carrier protein] + NADP+ <=> 3-Oxooctanoyl-[acp] + NADPH + H+ (R04536, EC 2.3.1.85). Catalysed by fatty acid synthase, animal type: FASN1, FASN3.
11) (3R)-3-Hydroxyoctanoyl-[acyl-carrier protein] <=> trans-Oct-2-enoyl-[acp]. (3R)-3-Hydroxyoctanoyl-[acyl-carrier protein] <=> trans-Oct-2-enoyl-[acp] + H2O (R04537, EC 2.3.1.85). Catalysed by fatty acid synthase, animal type: FASN1, FASN3.
12) trans-Oct-2-enoyl-[acp] <=> Octanoyl-[acp]. Octanoyl-[acp] + NADP+ <=> trans-Oct-2-enoyl-[acp] + NADPH + H+ (R04959, EC 2.3.1.85, 1.3.1.-). Catalysed by fatty acid synthase, animal type: FASN1, FASN3; mitochondrial enoyl-[acyl-carrier protein] reductase / trans-2-enoyl-CoA reductase: 118071613.
13) Octanoyl-[acp] + Malonyl-[acyl-carrier protein] <=> 3-Oxodecanoyl-[acp]. Octanoyl-[acp] + Malonyl-[acyl-carrier protein] <=> 3-Oxodecanoyl-[acp] + CO2 + Acyl-carrier protein (R04960, EC 2.3.1.179, 2.3.1.85). Catalysed by fatty acid synthase, animal type: FASN1, FASN3; 3-oxoacyl-[acyl-carrier-protein] synthase II: 118071297.
14) 3-Oxodecanoyl-[acp] <=> (3R)-3-Hydroxydecanoyl-[acyl-carrier protein]. (3R)-3-Hydroxydecanoyl-[acyl-carrier protein] + NADP+ <=> 3-Oxodecanoyl-[acp] + NADPH (R04534, EC 2.3.1.85). Catalysed by fatty acid synthase, animal type: FASN1, FASN3.
15) (3R)-3-Hydroxydecanoyl-[acyl-carrier protein] <=> trans-Dec-2-enoyl-[acp]. (3R)-3-Hydroxydecanoyl-[acyl-carrier protein] <=> trans-Dec-2-enoyl-[acp] + H2O (R04535, EC 2.3.1.85). Catalysed by fatty acid synthase, animal type: FASN1, FASN3.
16) trans-Dec-2-enoyl-[acp] <=> Decanoyl-[acp]. Decanoyl-[acp] + NADP+ <=> trans-Dec-2-enoyl-[acp] + NADPH + H+ (R04962, EC 2.3.1.85, 1.3.1.-). Catalysed by fatty acid synthase, animal type: FASN1, FASN3; mitochondrial enoyl-[acyl-carrier protein] reductase / trans-2-enoyl-CoA reductase: 118071613.
17) Decanoyl-[acp] + Malonyl-[acyl-carrier protein] <=> 3-Oxododecanoyl-[acp]. Decanoyl-[acp] + Malonyl-[acyl-carrier protein] <=> 3-Oxododecanoyl-[acp] + CO2 + Acyl-carrier protein (R04963, EC 2.3.1.179, 2.3.1.85). Catalysed by fatty acid synthase, animal type: FASN1, FASN3; 3-oxoacyl-[acyl-carrier-protein] synthase II: 118071297.
18) 3-Oxododecanoyl-[acp] <=> (3R)-3-Hydroxydodecanoyl-[acyl-carrier protein]. (3R)-3-Hydroxydodecanoyl-[acyl-carrier protein] + NADP+ <=> 3-Oxododecanoyl-[acp] + NADPH + H+ (R04964, EC 2.3.1.85). Catalysed by fatty acid synthase, animal type: FASN1, FASN3.
19) (3R)-3-Hydroxydodecanoyl-[acyl-carrier protein] <=> trans-Dodec-2-enoyl-[acp]. (3R)-3-Hydroxydodecanoyl-[acyl-carrier protein] <=> trans-Dodec-2-enoyl-[acp] + H2O (R04965, EC 2.3.1.85). Catalysed by fatty acid synthase, animal type: FASN1, FASN3.
20) trans-Dodec-2-enoyl-[acp] <=> Dodecanoyl-[acyl-carrier protein]. Dodecanoyl-[acyl-carrier protein] + NADP+ <=> trans-Dodec-2-enoyl-[acp] + NADPH + H+ (R04725, EC 2.3.1.85, 1.3.1.-). Catalysed by fatty acid synthase, animal type: FASN1, FASN3; mitochondrial enoyl-[acyl-carrier protein] reductase / trans-2-enoyl-CoA reductase: 118071613.
21) Dodecanoyl-[acyl-carrier protein] + Malonyl-[acyl-carrier protein] <=> 3-Oxotetradecanoyl-[acp]. Dodecanoyl-[acyl-carrier protein] + Malonyl-[acyl-carrier protein] <=> 3-Oxotetradecanoyl-[acp] + CO2 + Acyl-carrier protein (R04726, EC 2.3.1.179, 2.3.1.85). Catalysed by fatty acid synthase, animal type: FASN1, FASN3; 3-oxoacyl-[acyl-carrier-protein] synthase II: 118071297.
22) 3-Oxotetradecanoyl-[acp] <=> (3R)-3-Hydroxytetradecanoyl-[acyl-carrier protein]. (3R)-3-Hydroxytetradecanoyl-[acyl-carrier protein] + NADP+ <=> 3-Oxotetradecanoyl-[acp] + NADPH + H+ (R04566, EC 2.3.1.85). Catalysed by fatty acid synthase, animal type: FASN1, FASN3.
23) (3R)-3-Hydroxytetradecanoyl-[acyl-carrier protein] <=> trans-Tetradec-2-enoyl-[acp]. (3R)-3-Hydroxytetradecanoyl-[acyl-carrier protein] <=> trans-Tetradec-2-enoyl-[acp] + H2O (R04568, EC 2.3.1.85). Catalysed by fatty acid synthase, animal type: FASN1, FASN3.
24) trans-Tetradec-2-enoyl-[acp] <=> Tetradecanoyl-[acp]. Tetradecanoyl-[acp] + NADP+ <=> trans-Tetradec-2-enoyl-[acp] + NADPH + H+ (R04967, EC 2.3.1.85, 1.3.1.-). Catalysed by fatty acid synthase, animal type: FASN1, FASN3; mitochondrial enoyl-[acyl-carrier protein] reductase / trans-2-enoyl-CoA reductase: 118071613.
25) Tetradecanoyl-[acp] + Malonyl-[acyl-carrier protein] <=> 3-Oxohexadecanoyl-[acp]. Tetradecanoyl-[acp] + Malonyl-[acyl-carrier protein] <=> 3-Oxohexadecanoyl-[acp] + CO2 + Acyl-carrier protein (R04968, EC 2.3.1.179, 2.3.1.85). Catalysed by fatty acid synthase, animal type: FASN1, FASN3; 3-oxoacyl-[acyl-carrier-protein] synthase II: 118071297.
26) 3-Oxohexadecanoyl-[acp] <=> (3R)-3-Hydroxypalmitoyl-[acyl-carrier protein]. (3R)-3-Hydroxypalmitoyl-[acyl-carrier protein] + NADP+ <=> 3-Oxohexadecanoyl-[acp] + NADPH + H+ (R04543, EC 2.3.1.85). Catalysed by fatty acid synthase, animal type: FASN1, FASN3.
27) (3R)-3-Hydroxypalmitoyl-[acyl-carrier protein] <=> trans-Hexadec-2-enoyl-[acp]. (3R)-3-Hydroxypalmitoyl-[acyl-carrier protein] <=> trans-Hexadec-2-enoyl-[acp] + H2O (R04544, EC 2.3.1.85). Catalysed by fatty acid synthase, animal type: FASN1, FASN3.
28) trans-Hexadec-2-enoyl-[acp] <=> Hexadecanoyl-[acp]. Hexadecanoyl-[acp] + NADP+ <=> trans-Hexadec-2-enoyl-[acp] + NADPH + H+ (R04970, EC 2.3.1.85, 1.3.1.-). Catalysed by fatty acid synthase, animal type: FASN1, FASN3; mitochondrial enoyl-[acyl-carrier protein] reductase / trans-2-enoyl-CoA reductase: 118071613.

beta-Oxidation (module M00087, complete in this genome)
1) Palmitoyl-CoA <=> trans-Hexadec-2-enoyl-CoA. Palmitoyl-CoA + FAD <=> trans-Hexadec-2-enoyl-CoA + FADH2 (R01279, EC 1.3.3.6, 1.3.8.7, 1.3.8.9). Catalysed by acyl-CoA oxidase: 118065880, 118066248, Acox3 (118071254); acyl-CoA dehydrogenase: Mcad (118071915); very long chain acyl-CoA dehydrogenase: Acadvl (118069543).
2) trans-Hexadec-2-enoyl-CoA <=> (S)-3-Hydroxyhexadecanoyl-CoA. (S)-3-Hydroxyhexadecanoyl-CoA <=> trans-Hexadec-2-enoyl-CoA + H2O (R04738, EC 4.2.1.17). Catalysed by enoyl-CoA hydratase: Echs1 (118075086); enoyl-CoA hydratase / long-chain 3-hydroxyacyl-CoA dehydrogenase: Mtpalpha (118072068).
3) (S)-3-Hydroxyhexadecanoyl-CoA <=> 3-Oxopalmitoyl-CoA. (S)-3-Hydroxyhexadecanoyl-CoA + NAD+ <=> 3-Oxopalmitoyl-CoA + NADH + H+ (R04737, EC 1.1.1.211). Catalysed by enoyl-CoA hydratase / long-chain 3-hydroxyacyl-CoA dehydrogenase: Mtpalpha.
4) 3-Oxopalmitoyl-CoA <=> Tetradecanoyl-CoA + Acetyl-CoA. Tetradecanoyl-CoA + Acetyl-CoA <=> CoA + 3-Oxopalmitoyl-CoA (R03991, EC 2.3.1.16). Catalysed by acetyl-CoA acyltransferase 2: yip2 (118071519); acetyl-CoA acyltransferase: Mtpbeta (118074195).
5) Tetradecanoyl-CoA <=> trans-Tetradec-2-enoyl-CoA. Tetradecanoyl-CoA + FAD <=> trans-Tetradec-2-enoyl-CoA + FADH2 (R03990, EC 1.3.3.6, 1.3.8.7, 1.3.8.9). Catalysed by acyl-CoA oxidase: 118065880, 118066248, Acox3; acyl-CoA dehydrogenase: Mcad; very long chain acyl-CoA dehydrogenase: Acadvl.
6) trans-Tetradec-2-enoyl-CoA <=> (S)-3-Hydroxytetradecanoyl-CoA. (S)-3-Hydroxytetradecanoyl-CoA <=> trans-Tetradec-2-enoyl-CoA + H2O (R04740, EC 4.2.1.17). Catalysed by enoyl-CoA hydratase: Echs1; enoyl-CoA hydratase / long-chain 3-hydroxyacyl-CoA dehydrogenase: Mtpalpha.
7) (S)-3-Hydroxytetradecanoyl-CoA <=> 3-Oxotetradecanoyl-CoA. (S)-3-Hydroxytetradecanoyl-CoA + NAD+ <=> 3-Oxotetradecanoyl-CoA + NADH (R04739, EC 1.1.1.211). Catalysed by enoyl-CoA hydratase / long-chain 3-hydroxyacyl-CoA dehydrogenase: Mtpalpha.
8) 3-Oxotetradecanoyl-CoA <=> Lauroyl-CoA + Acetyl-CoA. Lauroyl-CoA + Acetyl-CoA <=> CoA + 3-Oxotetradecanoyl-CoA (R03858, EC 2.3.1.16). Catalysed by acetyl-CoA acyltransferase 2: yip2; acetyl-CoA acyltransferase: Mtpbeta.
9) Lauroyl-CoA <=> 2-trans-Dodecenoyl-CoA. Lauroyl-CoA + FAD <=> 2-trans-Dodecenoyl-CoA + FADH2 (R03857, EC 1.3.3.6, 1.3.8.7). Catalysed by acyl-CoA oxidase: 118065880, 118066248, Acox3; acyl-CoA dehydrogenase: Mcad.
10) 2-trans-Dodecenoyl-CoA <=> (S)-3-Hydroxydodecanoyl-CoA. (S)-3-Hydroxydodecanoyl-CoA <=> 2-trans-Dodecenoyl-CoA + H2O (R04170, EC 4.2.1.17). Catalysed by enoyl-CoA hydratase: Echs1; enoyl-CoA hydratase / long-chain 3-hydroxyacyl-CoA dehydrogenase: Mtpalpha.
11) (S)-3-Hydroxydodecanoyl-CoA <=> 3-Oxododecanoyl-CoA. (S)-3-Hydroxydodecanoyl-CoA + NAD+ <=> 3-Oxododecanoyl-CoA + NADH + H+ (R04741, EC 1.1.1.211). Catalysed by enoyl-CoA hydratase / long-chain 3-hydroxyacyl-CoA dehydrogenase: Mtpalpha.
12) 3-Oxododecanoyl-CoA <=> Decanoyl-CoA + Acetyl-CoA. Decanoyl-CoA + Acetyl-CoA <=> CoA + 3-Oxododecanoyl-CoA (R04742, EC 2.3.1.16). Catalysed by acetyl-CoA acyltransferase 2: yip2; acetyl-CoA acyltransferase: Mtpbeta.
13) Decanoyl-CoA <=> trans-Dec-2-enoyl-CoA. Decanoyl-CoA + FAD <=> trans-Dec-2-enoyl-CoA + FADH2 (R04754, EC 1.3.3.6, 1.3.8.7). Catalysed by acyl-CoA oxidase: 118065880, 118066248, Acox3; acyl-CoA dehydrogenase: Mcad.
14) trans-Dec-2-enoyl-CoA <=> (S)-Hydroxydecanoyl-CoA. (S)-Hydroxydecanoyl-CoA <=> trans-Dec-2-enoyl-CoA + H2O (R04744, EC 4.2.1.17). Catalysed by enoyl-CoA hydratase: Echs1; enoyl-CoA hydratase / long-chain 3-hydroxyacyl-CoA dehydrogenase: Mtpalpha.
15) (S)-Hydroxydecanoyl-CoA <=> 3-Oxodecanoyl-CoA. (S)-Hydroxydecanoyl-CoA + NAD+ <=> 3-Oxodecanoyl-CoA + NADH + H+ (R04743, EC 1.1.1.211). Catalysed by enoyl-CoA hydratase / long-chain 3-hydroxyacyl-CoA dehydrogenase: Mtpalpha.
16) 3-Oxodecanoyl-CoA <=> Octanoyl-CoA + Acetyl-CoA. Octanoyl-CoA + Acetyl-CoA <=> CoA + 3-Oxodecanoyl-CoA (R03778, EC 2.3.1.16). Catalysed by acetyl-CoA acyltransferase 2: yip2; acetyl-CoA acyltransferase: Mtpbeta.
17) Octanoyl-CoA <=> trans-Oct-2-enoyl-CoA. Octanoyl-CoA + FAD <=> trans-Oct-2-enoyl-CoA + FADH2 (R03777, EC 1.3.3.6, 1.3.8.7). Catalysed by acyl-CoA oxidase: 118065880, 118066248, Acox3; acyl-CoA dehydrogenase: Mcad.
18) trans-Oct-2-enoyl-CoA <=> (S)-3-Hydroxyoctanoyl-CoA. (S)-3-Hydroxyoctanoyl-CoA <=> trans-Oct-2-enoyl-CoA + H2O (R04746, EC 4.2.1.17). Catalysed by enoyl-CoA hydratase: Echs1; enoyl-CoA hydratase / long-chain 3-hydroxyacyl-CoA dehydrogenase: Mtpalpha.
19) (S)-3-Hydroxyoctanoyl-CoA <=> 3-Oxooctanoyl-CoA. (S)-3-Hydroxyoctanoyl-CoA + NAD+ <=> 3-Oxooctanoyl-CoA + NADH + H+ (R04745, EC 1.1.1.211). Catalysed by enoyl-CoA hydratase / long-chain 3-hydroxyacyl-CoA dehydrogenase: Mtpalpha.
20) 3-Oxooctanoyl-CoA <=> Hexanoyl-CoA + Acetyl-CoA. Hexanoyl-CoA + Acetyl-CoA <=> CoA + 3-Oxooctanoyl-CoA (R04747, EC 2.3.1.16). Catalysed by acetyl-CoA acyltransferase 2: yip2; acetyl-CoA acyltransferase: Mtpbeta.
21) Hexanoyl-CoA <=> trans-Hex-2-enoyl-CoA. Hexanoyl-CoA + FAD <=> trans-Hex-2-enoyl-CoA + FADH2 (R04751, EC 1.3.3.6, 1.3.8.1, 1.3.8.5, 1.3.8.7). Catalysed by acyl-CoA oxidase: 118065880, 118066248, Acox3; butyryl-CoA dehydrogenase: Arc42 (118075088); acyl-CoA dehydrogenase: Mcad; short-chain 2-methylacyl-CoA dehydrogenase: 118067727.
22) trans-Hex-2-enoyl-CoA <=> (S)-Hydroxyhexanoyl-CoA. (S)-Hydroxyhexanoyl-CoA <=> trans-Hex-2-enoyl-CoA + H2O (R04749, EC 4.2.1.17). Catalysed by enoyl-CoA hydratase: Echs1; enoyl-CoA hydratase / long-chain 3-hydroxyacyl-CoA dehydrogenase: Mtpalpha.
23) (S)-Hydroxyhexanoyl-CoA <=> 3-Oxohexanoyl-CoA. (S)-Hydroxyhexanoyl-CoA + NAD+ <=> 3-Oxohexanoyl-CoA + NADH + H+ (R04748, EC 1.1.1.211). Catalysed by enoyl-CoA hydratase / long-chain 3-hydroxyacyl-CoA dehydrogenase: Mtpalpha.
24) 3-Oxohexanoyl-CoA <=> Butanoyl-CoA + Acetyl-CoA. Acetyl-CoA + Butanoyl-CoA <=> CoA + 3-Oxohexanoyl-CoA (R01177, EC 2.3.1.16, 2.3.1.9). Catalysed by acetyl-CoA C-acetyltransferase: Acat2 (118065069), Acat1 (118070265); acetyl-CoA acyltransferase 2: yip2; acetyl-CoA acyltransferase: Mtpbeta.
25) Butanoyl-CoA <=> Crotonoyl-CoA. Butanoyl-CoA + FAD <=> FADH2 + Crotonoyl-CoA (R01175, EC 1.3.3.6, 1.3.8.1, 1.3.8.7). Catalysed by acyl-CoA oxidase: 118065880, 118066248, Acox3; butyryl-CoA dehydrogenase: Arc42; acyl-CoA dehydrogenase: Mcad; short-chain 2-methylacyl-CoA dehydrogenase: 118067727.
26) Crotonoyl-CoA <=> (S)-3-Hydroxybutanoyl-CoA. (S)-3-Hydroxybutanoyl-CoA <=> Crotonoyl-CoA + H2O (R03026, EC 4.2.1.17). Catalysed by enoyl-CoA hydratase: Echs1; enoyl-CoA hydratase / long-chain 3-hydroxyacyl-CoA dehydrogenase: Mtpalpha.
27) (S)-3-Hydroxybutanoyl-CoA <=> Acetoacetyl-CoA. Reaction R01975. No gene is listed for this step.
28) Acetoacetyl-CoA <=> Acetyl-CoA. 2 Acetyl-CoA <=> CoA + Acetoacetyl-CoA (R00238, EC 2.3.1.16, 2.3.1.9). Catalysed by acetyl-CoA C-acetyltransferase: Acat2, Acat1; acetyl-CoA acyltransferase 2: yip2; acetyl-CoA acyltransferase: Mtpbeta.

Fatty acid elongation in mitochondria (module M00085, complete in this genome)
1) Acyl-CoA + Acetyl-CoA => 3-Oxoacyl-CoA. Acyl-CoA + Acetyl-CoA <=> CoA + 3-Oxoacyl-CoA (R00391, EC 2.3.1.16). Catalysed by acetyl-CoA acyltransferase 2: yip2; acetyl-CoA acyltransferase: Mtpbeta.
2) 3-Oxoacyl-CoA => (3S)-3-Hydroxyacyl-CoA. (3S)-3-Hydroxyacyl-CoA + NAD+ <=> 3-Oxoacyl-CoA + NADH + H+ (R01778, EC 1.1.1.211). Catalysed by enoyl-CoA hydratase / long-chain 3-hydroxyacyl-CoA dehydrogenase: Mtpalpha.
3) (3S)-3-Hydroxyacyl-CoA => trans-2,3-Dehydroacyl-CoA. (3S)-3-Hydroxyacyl-CoA <=> trans-2,3-Dehydroacyl-CoA + H2O (R02685, EC 4.2.1.17). Catalysed by enoyl-CoA hydratase: Echs1; enoyl-CoA hydratase / long-chain 3-hydroxyacyl-CoA dehydrogenase: Mtpalpha.
4) trans-2,3-Dehydroacyl-CoA => Acyl-CoA. Acyl-CoA + NADP+ <=> trans-2,3-Dehydroacyl-CoA + NADPH + H+ (R07162, EC 1.3.1.38). Catalysed by mitochondrial enoyl-[acyl-carrier protein] reductase / trans-2-enoyl-CoA reductase: 118071613.
5) From the substrate of step 1: Butanoyl-CoA + Acetyl-CoA <=> 3-Oxohexanoyl-CoA. Reaction R01177 (Acat2, Acat1, yip2, Mtpbeta), as in step 24 of module M00087.
6) 3-Oxohexanoyl-CoA <=> (S)-Hydroxyhexanoyl-CoA. Reaction R04748 (Mtpalpha), as in step 23 of module M00087.
7) (S)-Hydroxyhexanoyl-CoA <=> trans-Hex-2-enoyl-CoA. Reaction R04749 (Echs1, Mtpalpha), as in step 22 of module M00087.
8) trans-Hex-2-enoyl-CoA <=> Hexanoyl-CoA. trans-Hex-2-enoyl-CoA + NADPH + H+ <=> Hexanoyl-CoA + NADP+ (R06985, EC 1.3.1.38). Catalysed by mitochondrial enoyl-[acyl-carrier protein] reductase / trans-2-enoyl-CoA reductase: 118071613.
9) Hexanoyl-CoA + Acetyl-CoA <=> 3-Oxooctanoyl-CoA. Reaction R04747 (yip2, Mtpbeta), as in step 20 of module M00087.
10) 3-Oxooctanoyl-CoA <=> (S)-3-Hydroxyoctanoyl-CoA. Reaction R04745 (Mtpalpha), as in step 19 of module M00087.
11) (S)-3-Hydroxyoctanoyl-CoA <=> trans-Oct-2-enoyl-CoA. Reaction R04746 (Echs1, Mtpalpha), as in step 18 of module M00087.
12) trans-Oct-2-enoyl-CoA <=> Octanoyl-CoA. Octanoyl-CoA + NADP+ <=> trans-Oct-2-enoyl-CoA + NADPH + H+ (R03776, EC 1.3.1.38). Catalysed by mitochondrial enoyl-[acyl-carrier protein] reductase / trans-2-enoyl-CoA reductase: 118071613.
13) Octanoyl-CoA + Acetyl-CoA <=> 3-Oxodecanoyl-CoA. Reaction R03778 (yip2, Mtpbeta), as in step 16 of module M00087.
14) 3-Oxodecanoyl-CoA <=> (S)-Hydroxydecanoyl-CoA. Reaction R04743 (Mtpalpha), as in step 15 of module M00087.
15) (S)-Hydroxydecanoyl-CoA <=> trans-Dec-2-enoyl-CoA. Reaction R04744 (Echs1, Mtpalpha), as in step 14 of module M00087.
16) trans-Dec-2-enoyl-CoA <=> Decanoyl-CoA. Decanoyl-CoA + NADP+ <=> trans-Dec-2-enoyl-CoA + NADPH + H+ (R04753, EC 1.3.1.38). Catalysed by mitochondrial enoyl-[acyl-carrier protein] reductase / trans-2-enoyl-CoA reductase: 118071613.
17) Decanoyl-CoA + Acetyl-CoA <=> 3-Oxododecanoyl-CoA. Reaction R04742 (yip2, Mtpbeta), as in step 12 of module M00087.
18) 3-Oxododecanoyl-CoA <=> (S)-3-Hydroxydodecanoyl-CoA. Reaction R04741 (Mtpalpha), as in step 11 of module M00087.
19) (S)-3-Hydroxydodecanoyl-CoA <=> 2-trans-Dodecenoyl-CoA. Reaction R04170 (Echs1, Mtpalpha), as in step 10 of module M00087.
20) 2-trans-Dodecenoyl-CoA <=> Lauroyl-CoA. Lauroyl-CoA + NADP+ <=> 2-trans-Dodecenoyl-CoA + NADPH + H+ (R03856, EC 1.3.1.38). Catalysed by mitochondrial enoyl-[acyl-carrier protein] reductase / trans-2-enoyl-CoA reductase: 118071613.
21) Lauroyl-CoA + Acetyl-CoA <=> 3-Oxotetradecanoyl-CoA. Reaction R03858 (yip2, Mtpbeta), as in step 8 of module M00087.
22) 3-Oxotetradecanoyl-CoA <=> (S)-3-Hydroxytetradecanoyl-CoA. Reaction R04739 (Mtpalpha), as in step 7 of module M00087.
23) (S)-3-Hydroxytetradecanoyl-CoA <=> trans-Tetradec-2-enoyl-CoA. Reaction R04740 (Echs1, Mtpalpha), as in step 6 of module M00087.
24) trans-Tetradec-2-enoyl-CoA <=> Tetradecanoyl-CoA. Tetradecanoyl-CoA + NADP+ <=> trans-Tetradec-2-enoyl-CoA + NADPH + H+ (R03989, EC 1.3.1.38). Catalysed by mitochondrial enoyl-[acyl-carrier protein] reductase / trans-2-enoyl-CoA reductase: 118071613.
25) Tetradecanoyl-CoA + Acetyl-CoA <=> 3-Oxopalmitoyl-CoA. Reaction R03991 (yip2, Mtpbeta), as in step 4 of module M00087.
26) 3-Oxopalmitoyl-CoA <=> (S)-3-Hydroxyhexadecanoyl-CoA. Reaction R04737 (Mtpalpha), as in step 3 of module M00087.
27) (S)-3-Hydroxyhexadecanoyl-CoA <=> trans-Hexadec-2-enoyl-CoA. Reaction R04738 (Echs1, Mtpalpha), as in step 2 of module M00087.
28) trans-Hexadec-2-enoyl-CoA <=> Palmitoyl-CoA. Palmitoyl-CoA + NADP+ <=> trans-Hexadec-2-enoyl-CoA + NADPH + H+ (R01278, EC 1.3.1.38). Catalysed by mitochondrial enoyl-[acyl-carrier protein] reductase / trans-2-enoyl-CoA reductase: 118071613.

Pentose phosphate pathway (Pentose phosphate cycle) (module M00004, complete in this genome)
1) beta-D-Glucose 6-phosphate <=> D-Glucono-1,5-lactone 6-phosphate. beta-D-Glucose 6-phosphate + NADP+ <=> D-Glucono-1,5-lactone 6-phosphate + NADPH + H+ (R02736, EC 1.1.1.363, 1.1.1.49). Catalysed by glucose-6-phosphate 1-dehydrogenase: Zw (118072982). Alternatively: beta-D-Glucose 6-phosphate + NAD+ <=> D-Glucono-1,5-lactone 6-phosphate + NADH + H+ (R10907, EC 1.1.1.363). Catalysed by glucose-6-phosphate 1-dehydrogenase: Zw.
2) D-Glucono-1,5-lactone 6-phosphate <=> 6-Phospho-D-gluconate. D-Glucono-1,5-lactone 6-phosphate + H2O <=> 6-Phospho-D-gluconate (R02035, EC 3.1.1.31). Catalysed by 6-phosphogluconolactonase: Pgls (118069465).
3) 6-Phospho-D-gluconate <=> D-Ribulose 5-phosphate. 6-Phospho-D-gluconate + NADP+ <=> D-Ribulose 5-phosphate + CO2 + NADPH + H+ (R01528, EC 1.1.1.44). Catalysed by 6-phosphogluconate dehydrogenase: Pgd (118074288). Alternatively: 6-Phospho-D-gluconate + NAD+ <=> D-Ribulose 5-phosphate + CO2 + NADH + H+ (R10221, EC 1.1.1.343). Catalysed by 6-phosphogluconate dehydrogenase: Pgd.
4) D-Ribulose 5-phosphate <=> D-Xylulose 5-phosphate (R01529, EC 5.1.3.1). Catalysed by ribulose-phosphate 3-epimerase: Rpe (118072513).
5) From the product of step 3: D-Ribulose 5-phosphate <=> D-Ribose 5-phosphate. D-Ribose 5-phosphate <=> D-Ribulose 5-phosphate (R01056, EC 5.3.1.6). Catalysed by ribose 5-phosphate isomerase A: Rpi (118070627).
6) D-Ribose 5-phosphate + D-Xylulose 5-phosphate <=> Sedoheptulose 7-phosphate + D-Glyceraldehyde 3-phosphate. Sedoheptulose 7-phosphate + D-Glyceraldehyde 3-phosphate <=> D-Ribose 5-phosphate + D-Xylulose 5-phosphate (R01641, EC 2.2.1.1). Catalysed by transketolase: 118070242.
7) Sedoheptulose 7-phosphate + D-Glyceraldehyde 3-phosphate <=> D-Erythrose 4-phosphate + D-Fructose 6-phosphate (R08575, EC 2.2.1.2). Catalysed by transaldolase: Taldo (118074778).
8) D-Erythrose 4-phosphate + D-Xylulose 5-phosphate <=> D-Fructose 6-phosphate + D-Glyceraldehyde 3-phosphate. D-Fructose 6-phosphate + D-Glyceraldehyde 3-phosphate <=> D-Erythrose 4-phosphate + D-Xylulose 5-phosphate (R01067, EC 2.2.1.1). Catalysed by transketolase: 118070242.
9) D-Fructose 6-phosphate <=> alpha-D-Glucose 6-phosphate. alpha-D-Glucose 6-phosphate <=> D-Fructose 6-phosphate (R13199, EC 5.3.1.9). Catalysed by glucose-6-phosphate isomerase: Pgi (118069189).
10) alpha-D-Glucose 6-phosphate <=> beta-D-Glucose 6-phosphate (R02739, EC 5.1.3.15, 5.3.1.9). Catalysed by glucose-6-phosphate 1-epimerase: 118067470; glucose-6-phosphate isomerase: Pgi.

Glycolysis (Embden-Meyerhof pathway), glucose => pyruvate (module M00001, complete in this genome)
1) alpha-D-Glucose <=> alpha-D-Glucose 6-phosphate. ATP + alpha-D-Glucose <=> ADP + alpha-D-Glucose 6-phosphate (R01786, EC 2.7.1.1). Catalysed by hexokinase: 118066421, Hex-A (118074897). Alternatively: alpha-D-Glucose + ADP <=> alpha-D-Glucose 6-phosphate + AMP (R09085, EC 2.7.1.147). Catalysed by ADP-dependent glucokinase: 118075038.
2) alpha-D-Glucose 6-phosphate <=> D-Fructose 6-phosphate. Reaction R13199 (Pgi), as in step 9 of module M00004.
3) D-Fructose 6-phosphate <=> D-Fructose 1,6-bisphosphate. ATP + D-Fructose 6-phosphate <=> ADP + D-Fructose 1,6-bisphosphate (R00756, EC 2.7.1.11). Catalysed by 6-phosphofructokinase 1: Pfk (118066495).
4) D-Fructose 1,6-bisphosphate <=> Glycerone phosphate + D-Glyceraldehyde 3-phosphate (R01068, EC 4.1.2.13). Catalysed by fructose-bisphosphate aldolase, class I: Ald1 (118072692).
5) Glycerone phosphate <=> D-Glyceraldehyde 3-phosphate. D-Glyceraldehyde 3-phosphate <=> Glycerone phosphate (R01015, EC 5.3.1.1). Catalysed by triosephosphate isomerase (TIM): Tpi (118075024).
6) D-Glyceraldehyde 3-phosphate <=> 3-Phospho-D-glyceroyl phosphate. D-Glyceraldehyde 3-phosphate + Orthophosphate + NAD+ <=> 3-Phospho-D-glyceroyl phosphate + NADH + H+ (R01061, EC 1.2.1.12). Catalysed by glyceraldehyde 3-phosphate dehydrogenase (phosphorylating): 118072280; glyceraldehyde-3-phosphate dehydrogenase (phosphorylating), spermatogenic: 118072305.
7) 3-Phospho-D-glyceroyl phosphate <=> 3-Phospho-D-glycerate. ATP + 3-Phospho-D-glycerate <=> ADP + 3-Phospho-D-glyceroyl phosphate (R01512, EC 2.7.2.3). Catalysed by phosphoglycerate kinase: Pgk (118075094).
8) 3-Phospho-D-glycerate <=> 2-Phospho-D-glycerate. 2-Phospho-D-glycerate <=> 3-Phospho-D-glycerate (R01518, EC 5.4.2.11). Catalysed by 2,3-bisphosphoglycerate-dependent phosphoglycerate mutase: Pglym78 (118068770).
9) 2-Phospho-D-glycerate <=> Phosphoenolpyruvate. 2-Phospho-D-glycerate <=> Phosphoenolpyruvate + H2O (R00658, EC 4.2.1.11). Catalysed by enolase 1/2/3: 118066681, Eno (118073234).
10) Phosphoenolpyruvate <=> Pyruvate. ATP + Pyruvate <=> ADP + Phosphoenolpyruvate (R00200, EC 2.7.1.40). Catalysed by pyruvate kinase: 118068952.

De novo purine biosynthesis, PRPP + glutamine => IMP (module M00048, complete in this genome)
1) 5-Phospho-alpha-D-ribose 1-diphosphate + L-Glutamine <=> 5-Phosphoribosylamine. 5-Phosphoribosylamine + Diphosphate + L-Glutamate <=> L-Glutamine + 5-Phospho-alpha-D-ribose 1-diphosphate + H2O (R01072, EC 2.4.2.14). Catalysed by amidophosphoribosyltransferase: 118073711.
2) 5-Phosphoribosylamine <=> 5'-Phosphoribosylglycinamide. ATP + 5-Phosphoribosylamine + Glycine <=> ADP + Orthophosphate + 5'-Phosphoribosylglycinamide (R04144, EC 6.3.4.13). Catalysed by phosphoribosylamine--glycine ligase / phosphoribosylglycinamide formyltransferase / phosphoribosylformylglycinamidine cyclo-ligase: Gart (118070755).
3) 5'-Phosphoribosylglycinamide <=> 5'-Phosphoribosyl-N-formylglycinamide. 10-Formyltetrahydrofolate + 5'-Phosphoribosylglycinamide <=> Tetrahydrofolate + 5'-Phosphoribosyl-N-formylglycinamide (R04325, EC 2.1.2.2). Catalysed by phosphoribosylamine--glycine ligase / phosphoribosylglycinamide formyltransferase / phosphoribosylformylglycinamidine cyclo-ligase: Gart.
4) 5'-Phosphoribosyl-N-formylglycinamide <=> 2-(Formamido)-N1-(5'-phosphoribosyl)acetamidine. ATP + 5'-Phosphoribosyl-N-formylglycinamide + L-Glutamine + H2O <=> ADP + Orthophosphate + 2-(Formamido)-N1-(5'-phosphoribosyl)acetamidine + L-Glutamate (R04463, EC 6.3.5.3). Catalysed by phosphoribosylformylglycinamidine synthase: Pfas (118065769).
5) 2-(Formamido)-N1-(5'-phosphoribosyl)acetamidine <=> Aminoimidazole ribotide. ATP + 2-(Formamido)-N1-(5'-phosphoribosyl)acetamidine <=> ADP + Orthophosphate + Aminoimidazole ribotide (R04208, EC 6.3.3.1). Catalysed by phosphoribosylamine--glycine ligase / phosphoribosylglycinamide formyltransferase / phosphoribosylformylglycinamidine cyclo-ligase: Gart.
6) Aminoimidazole ribotide <=> 5-Carboxyamino-1-(5-phospho-D-ribosyl)imidazole. Reaction R07404. No gene is listed for this step.
7) 5-Carboxyamino-1-(5-phospho-D-ribosyl)imidazole <=> 1-(5-Phospho-D-ribosyl)-5-amino-4-imidazolecarboxylate. Reaction R07405. No gene is listed for this step.
- Alternative to steps 6-7: Aminoimidazole ribotide <=> 1-(5-Phospho-D-ribosyl)-5-amino-4-imidazolecarboxylate. 1-(5-Phospho-D-ribosyl)-5-amino-4-imidazolecarboxylate <=> Aminoimidazole ribotide + CO2 (R04209, EC 4.1.1.21). Catalysed by phosphoribosylaminoimidazole carboxylase / phosphoribosylaminoimidazole-succinocarboxamide synthase: Paics (118073739).
8) 1-(5-Phospho-D-ribosyl)-5-amino-4-imidazolecarboxylate <=> 1-(5'-Phosphoribosyl)-5-amino-4-(N-succinocarboxamide)-imidazole. ATP + 1-(5-Phospho-D-ribosyl)-5-amino-4-imidazolecarboxylate + L-Aspartate <=> ADP + Orthophosphate + 1-(5'-Phosphoribosyl)-5-amino-4-(N-succinocarboxamide)-imidazole (R04591, EC 6.3.2.6). Catalysed by phosphoribosylaminoimidazole carboxylase / phosphoribosylaminoimidazole-succinocarboxamide synthase: Paics.
9) 1-(5'-Phosphoribosyl)-5-amino-4-(N-succinocarboxamide)-imidazole <=> 1-(5'-Phosphoribosyl)-5-amino-4-imidazolecarboxamide. 1-(5'-Phosphoribosyl)-5-amino-4-(N-succinocarboxamide)-imidazole <=> Fumarate + 1-(5'-Phosphoribosyl)-5-amino-4-imidazolecarboxamide (R04559, EC 4.3.2.2). Catalysed by adenylosuccinate lyase: AdSL (118064188).
10) 1-(5'-Phosphoribosyl)-5-amino-4-imidazolecarboxamide <=> 1-(5'-Phosphoribosyl)-5-formamido-4-imidazolecarboxamide. 10-Formyltetrahydrofolate + 1-(5'-Phosphoribosyl)-5-amino-4-imidazolecarboxamide <=> Tetrahydrofolate + 1-(5'-Phosphoribosyl)-5-formamido-4-imidazolecarboxamide (R04560, EC 2.1.2.3). Catalysed by phosphoribosylaminoimidazolecarboxamide formyltransferase / IMP cyclohydrolase: 118069188.
11) 1-(5'-Phosphoribosyl)-5-formamido-4-imidazolecarboxamide <=> IMP. IMP + H2O <=> 1-(5'-Phosphoribosyl)-5-formamido-4-imidazolecarboxamide (R01127, EC 3.5.4.10). Catalysed by phosphoribosylaminoimidazolecarboxamide formyltransferase / IMP cyclohydrolase: 118069188.

Leucine degradation, leucine => acetoacetate + acetyl-CoA (module M00036, complete in this genome)
1) L-Leucine <=> 4-Methyl-2-oxopentanoate. L-Leucine + 2-Oxoglutarate <=> 4-Methyl-2-oxopentanoate + L-Glutamate (R01090, EC 2.6.1.42). Catalysed by branched-chain amino acid aminotransferase: Bcat (118074669).
2) 4-Methyl-2-oxopentanoate + Enzyme N6-(lipoyl)lysine => [Dihydrolipoyllysine-residue (2-methylpropanoyl)transferase] S-(3-methylbutanoyl)dihydrolipoyllysine. 4-Methyl-2-oxopentanoate + Thiamin diphosphate <=> 3-Methyl-1-hydroxybutyl-ThPP + CO2 (R07601, EC 1.2.4.4). Catalysed by 2-oxoisovalerate dehydrogenase E1 component subunit alpha: BckdhA (118069732); 2-oxoisovalerate dehydrogenase E1 component subunit beta: BckdhB (118071009). Then: 3-Methyl-1-hydroxybutyl-ThPP + Enzyme N6-(lipoyl)lysine <=> [Dihydrolipoyllysine-residue (2-methylpropanoyl)transferase] S-(3-methylbutanoyl)dihydrolipoyllysine + Thiamin diphosphate (R07602, EC 1.2.4.4). Catalysed by 2-oxoisovalerate dehydrogenase E1 component subunit alpha: BckdhA; 2-oxoisovalerate dehydrogenase E1 component subunit beta: BckdhB.
3) [Dihydrolipoyllysine-residue (2-methylpropanoyl)transferase] S-(3-methylbutanoyl)dihydrolipoyllysine <=> 3-Methylbutanoyl-CoA + Enzyme N6-(dihydrolipoyl)lysine. 3-Methylbutanoyl-CoA + Enzyme N6-(dihydrolipoyl)lysine <=> CoA + [Dihydrolipoyllysine-residue (2-methylpropanoyl)transferase] S-(3-methylbutanoyl)dihydrolipoyllysine (R04097, EC 2.3.1.168). Catalysed by 2-oxoisovalerate dehydrogenase E2 component (dihydrolipoyl transacylase): Dbct (118069591).
4) Enzyme N6-(dihydrolipoyl)lysine <=> Enzyme N6-(lipoyl)lysine. Enzyme N6-(dihydrolipoyl)lysine + NAD+ <=> Enzyme N6-(lipoyl)lysine + NADH + H+ (R07618, EC 1.8.1.4). Catalysed by dihydrolipoyl dehydrogenase: 118071313.
5) From the product of step 3: 3-Methylbutanoyl-CoA <=> 3-Methylcrotonyl-CoA. 3-Methylbutanoyl-CoA + FAD <=> 3-Methylcrotonyl-CoA + FADH2 (R04095, EC 1.3.8.4, 1.3.8.7). Catalysed by acyl-CoA dehydrogenase: Mcad; isovaleryl-CoA dehydrogenase: 118073974.
6) 3-Methylcrotonyl-CoA <=> 3-Methylglutaconyl-CoA. ATP + 3-Methylcrotonyl-CoA + HCO3- <=> ADP + Orthophosphate + 3-Methylglutaconyl-CoA (R04138, EC 6.4.1.4). Catalysed by 3-methylcrotonyl-CoA carboxylase alpha subunit: Mccc1 (118065440); 3-methylcrotonyl-CoA carboxylase beta subunit: Mccc2 (118074478).
7) 3-Methylglutaconyl-CoA <=> (S)-3-Hydroxy-3-methylglutaryl-CoA. (S)-3-Hydroxy-3-methylglutaryl-CoA <=> 3-Methylglutaconyl-CoA + H2O (R02085, EC 4.2.1.18). Catalysed by methylglutaconyl-CoA hydratase: 118064741.
8) (S)-3-Hydroxy-3-methylglutaryl-CoA <=> Acetoacetate. (S)-3-Hydroxy-3-methylglutaryl-CoA <=> Acetyl-CoA + Acetoacetate (R01360, EC 4.1.3.4). Catalysed by hydroxymethylglutaryl-CoA lyase: Hmgcl (118069217).

Gluconeogenesis, oxaloacetate => fructose-6P (module M00003, complete in this genome)
1) Oxaloacetate <=> Phosphoenolpyruvate. GTP + Oxaloacetate <=> GDP + Phosphoenolpyruvate + CO2 (R00431, EC 4.1.1.32). Catalysed by phosphoenolpyruvate carboxykinase (GTP): 118072148. Alternatively: ITP + Oxaloacetate <=> IDP + Phosphoenolpyruvate + CO2 (R00726, EC 4.1.1.32). Catalysed by phosphoenolpyruvate carboxykinase (GTP): 118072148.
2) Phosphoenolpyruvate <=> 2-Phospho-D-glycerate. Reaction R00658 (118066681, Eno), as in step 9 of module M00001.
3) 2-Phospho-D-glycerate <=> 3-Phospho-D-glycerate. Reaction R01518 (Pglym78), as in step 8 of module M00001.
4) 3-Phospho-D-glycerate <=> 3-Phospho-D-glyceroyl phosphate. Reaction R01512 (Pgk), as in step 7 of module M00001.
5) 3-Phospho-D-glyceroyl phosphate <=> D-Glyceraldehyde 3-phosphate. Reaction R01061 (118072280, 118072305), as in step 6 of module M00001.
6) D-Glyceraldehyde 3-phosphate <=> Glycerone phosphate. Reaction R01015 (Tpi), as in step 5 of module M00001.
7) Glycerone phosphate + D-Glyceraldehyde 3-phosphate <=> D-Fructose 1,6-bisphosphate. Reaction R01068 (Ald1), as in step 4 of module M00001.
8) D-Fructose 1,6-bisphosphate <=> D-Fructose 6-phosphate. D-Fructose 1,6-bisphosphate + H2O <=> D-Fructose 6-phosphate + Orthophosphate (R00762, EC 3.1.3.11). Catalysed by fructose-1,6-bisphosphatase I: fbp (118065265).

Adenine ribonucleotide degradation, AMP => Urate (module M00958, complete in this genome)
1) AMP <=> IMP. AMP + H2O <=> IMP + Ammonia (R00181, EC 3.5.4.6). Catalysed by AMP deaminase: AMPdeam (118068238).
2) IMP <=> Inosine. IMP + H2O <=> Inosine + Orthophosphate (R01126, EC 3.1.3.5). Catalysed by 5'-nucleotidase: Nt5b (118069210); 5'-nucleotidase: 118067745, 118071611, 118071612, 118072128, 118074983, 118074988.
3) From the substrate of step 1: AMP <=> Adenosine. AMP + H2O <=> Adenosine + Orthophosphate (R00183, EC 3.1.3.5). Catalysed by 5'-nucleotidase: Nt5b; 5'-nucleotidase: 118067745, 118071611, 118071612, 118072128, 118074983, 118074988.
4) Adenosine <=> Inosine. Adenosine + H2O <=> Inosine + Ammonia (R01560, EC 3.5.4.4). Catalysed by adenosine deaminase CECR1: 118074674, 118074675.
